AGORA2 Escherichia coli DEC11B: Starch and sucrose metabolism
Organism: Escherichia coli DEC11B
27 reactions and 34 genes.

- cellobiose + H2O → 2 D-glucose in the cytosol. 1,4-beta-D-Glucan glucohydrolase (EC 3.2.1.21), encoded by WP_000871517.1. MetaNetX MNXR6106.
- H2O + alpha-Methyl-D-glucoside ⇌ D-glucose + methanol in the cytosol. beta-glucosidase (methyl-alpha-D-glucoside) (EC 3.2.1.21), encoded by WP_000871517.1. MetaNetX MNXR94312.
- H2O + beta-Methylglucoside ⇌ D-glucose + methanol in the cytosol. beta-glucosidase (EC 3.2.1.21), encoded by WP_000871517.1. MetaNetX MNXR94313.
- Maltose + phosphate ⇌ beta D-Glucose 1-phosphate + D-glucose in the cytosol. Maltose phosphorylase (EC 2.4.1.8), encoded by BD59_RS17275 and BD59_RS17275. MetaNetX MNXR93724.
- phosphate + Trehalose ⇌ beta D-Glucose 1-phosphate + D-glucose in the cytosol. alpha,alpha-Trehalose:orthophosphate beta-D-glucosyltransferase (EC 2.4.1.64), encoded by BD59_RS17275 and BD59_RS17275. MetaNetX MNXR93767.
- 2 Sucrose ⇌ 1F-beta-D-Fructosylsucrose + D-glucose in the cytosol. Sucrose:sucrose 1F-beta-D-fructosyltransferase, encoded by WP_001299049.1 or BD59_RS19890.
- ATP + cellobiose → 6-Phospho-beta-D-glucosyl-(1,4)-D-glucose + ADP + H+ in the cytosol. beta-glucoside kinase, cellobiose kinase, encoded by BD59_RS0124970 or WP_001116548.1. MetaNetX MNXR26477.
- ADP alpha-D-glucoside(2-) → ADP + Glycogen + H+ in the cytosol. glycogen synthase (ADPGlc) (EC 2.4.1.21), encoded by BD59_RS05810. MetaNetX MNXR80378.
- Glycogen + phosphate → D-Glucose 1-phosphate in the cytosol. glycogen phosphorylase, encoded by (WP_000081909.1 or BD59_RS05880) or (WP_000993449.1 or BD59_RS05815). MetaNetX MNXR93939.
- 3-Phospho-D-glyceroyl phosphate + D-Glucose 1-phosphate → 3-Phospho-D-glycerate + Alpha-D-Glucose 1,6-bisphosphate in the cytosol. 3 phospho D glyceroyl phosphate alpha D glucose 1 phosphate 6 phosphotransferase, encoded by BD59_RS03160.
- 2 D-Glucose 1-phosphate + H+ → Alpha-D-Glucose 1,6-bisphosphate + D-glucose in the cytosol. D Glucose 1 phosphate D glucose 1 phosphate 6 phosphotransferase irreversible, encoded by WP_001296796.1.
- maltopentaose + phosphate ⇌ D-Glucose 1-phosphate + Maltotetraose in the cytosol. Maltodextrin phosphorylase (maltopentaose) (EC 2.4.1.1), encoded by BD59_RS05880 or WP_000081909.1. MetaNetX MNXR83380.
- Maltohexaose + phosphate ⇌ D-Glucose 1-phosphate + maltopentaose in the cytosol. Maltodextrin phosphorylase (maltohexaose) (EC 2.4.1.1), encoded by WP_000081909.1 or BD59_RS05880. MetaNetX MNXR39735.
- maltoheptaose + phosphate ⇌ D-Glucose 1-phosphate + Maltohexaose in the cytosol. Maltodextrin phosphorylase (maltoheptaose) (EC 2.4.1.1), encoded by BD59_RS05880 or WP_000081909.1. MetaNetX MNXR39736.
- Maltose + Maltohexaose → D-glucose + maltoheptaose in the cytosol. Amylomaltase (maltohexaose) (EC 2.4.1.25), encoded by BD59_RS05885. MetaNetX MNXR94166.
- Maltose + maltopentaose → D-glucose + Maltohexaose in the cytosol. Amylomaltase (maltopentaose) (EC 2.4.1.25), encoded by BD59_RS05885. MetaNetX MNXR94165.
- Maltose + Maltotetraose → D-glucose + maltopentaose in the cytosol. Amylomaltase (maltotetraose) (EC 2.4.1.25), encoded by BD59_RS05885. MetaNetX MNXR94164.
- H2O + Maltose 6-phosphate → D-Glucose 6-phosphate + D-glucose in the cytosol. maltose-6-phosphate hydrolase (EC 3.2.1.122), no gene assigned. MetaNetX MNXR93691.
- D-Glucose 6-phosphate + UDPglucose → H+ + alpha,alpha-Trehalose 6-phosphate + UDP in the cytosol. alpha,alpha-trehalose-phosphate synthase (UDP-forming) (EC 2.4.1.15), encoded by BD59_RS13735. MetaNetX MNXR69996.
- H2O + alpha,alpha-Trehalose 6-phosphate → D-Glucose 6-phosphate + D-glucose in the cytosol. trehalose-6-phosphate hydrolase (EC 3.2.1.93), encoded by BD59_RS01385. MetaNetX MNXR93690.
- H2O + alpha,alpha-Trehalose 6-phosphate → phosphate + Trehalose in the cytosol. trehalose-phosphatase (EC 3.1.3.12), encoded by BD59_RS13730 or WP_001295645.1. MetaNetX MNXR5121.
- Trehalose ⇌ Maltose in the cytosol. maltose trehalose isomerase (EC 5.4.99.16), encoded by WP_000073248.1 or BD59_RS08770. MetaNetX MNXR3648.
- Maltose + maltotriose → D-glucose + Maltotetraose in the cytosol. Amylomaltase (maltotriose) (EC 2.4.1.25), encoded by BD59_RS05885. MetaNetX MNXR94163.
- H2O + Maltose → 2 D-glucose in the cytosol. Alpha-Glucosidase (EC 3.2.1.20), encoded by (WP_000695479.1 or WP_000380838.1) or BD59_RS22755 or (BD59_RS21230 or WP_000648992.1). KEGG R00028; MetaNetX MNXR101350.
- Acetyl-CoA + Maltose ⇌ Acetyl-maltose + CoA in the cytosol. maltose O-acetyltransferase (EC 2.3.1.79), encoded by BD59_RS22465 or WP_000102557.1. MetaNetX MNXR3392.
- H2O + Trehalose → 2 D-glucose in the cytosol. Alpha, Alpha-Trehalase (EC 3.2.1.28), encoded by (BD59_RS17890 or WP_000841709.1 or WP_000934218.1) or BD59_RS05340 or (WP_000945924.1 or BD59_RS15570). KEGG R06103; MetaNetX MNXR95163.
- H2O + UDPglucose → D-Glucose 1-phosphate + 2 H+ + UMP in the cytosol. UDPglucose Pyrophosphohydrolase (EC 3.6.1.45, 3.6.1.8, 3.6.1.9), encoded by BD59_RS22360. KEGG R00287; MetaNetX MNXR105070.